Pathway: Quorum sensing - Methanobrevibacter sp. TLL-48-HuF1
KEGG pathway metv02024
Organism: Methanobrevibacter sp. TLL-48-HuF1 (Prokaryotes > Archaea > Methanobacteriota > Methanobrevibacter)
Derived from the reference map by orthology, which does not show that the pathway is active here.
Class: Cellular Processes > Cellular community - prokaryotes

Genes:
trpE (K4897_05685): anthranilate synthase component I [K01657; EC 4.1.3.27]
K4897_05690: aminodeoxychorismate/anthranilate synthase component II [K01658; EC 4.1.3.27]
K4897_02385: AMP-binding protein [K01897; EC 6.2.1.3]
K4897_02015: ABC transporter substrate-binding protein [K02035]
K4897_02020: ABC transporter permease [K02033]
K4897_02025: ABC transporter permease [K02034]
K4897_02030: ABC transporter ATP-binding protein [K02031]
K4897_02035: ATP-binding cassette domain-containing protein [K02032]
secY (K4897_07820): preprotein translocase subunit SecY [K03076]
ftsY (K4897_04055): signal recognition particle-docking protein FtsY [K03110]
K4897_04515: signal recognition particle protein Srp54 [K03106; EC 3.6.5.4]
